# Cardiolipin Biosynthesis CL(i-16:0/a-17:0/19:0/i-21:0) (PW375007)

Organism: Homo sapiens
Category: Metabolic

## Summary
Cardiolipin (CL) is an important component of the inner mitochondrial membrane where it constitutes about 20% of the total lipid composition. It is essential for the optimal function of numerous enzymes that are involved in mitochondrial energy metabolism (Wikipedia). Cardiolipin biosynthesis occurs mainly in the mitochondria, but there also exists an alternative synthesis route for CDP-diacylglycerol that takes place in the endoplasmic reticulum. This second route may supplement this pathway. All membrane-localized enzymes are coloured dark green in the image. First, dihydroxyacetone phosphate (or glycerone phosphate) from glycolysis is used by the cytosolic enzyme glycerol-3-phosphate dehydrogenase [NAD(+)] to synthesize sn-glycerol 3-phosphate. Second, the mitochondrial outer membrane enzyme glycerol-3-phosphate acyltransferase esterifies an acyl-group to the sn-1 position of sn-glycerol 3-phosphate to form 1-acyl-sn-glycerol 3-phosphate (lysophosphatidic acid or LPA). Third, the enzyme 1-acyl-sn-glycerol-3-phosphate acyltransferase converts LPA into phosphatidic acid (PA or 1,2-diacyl-sn-glycerol 3-phosphate) by esterifying an acyl-group to the sn-2 position of the glycerol backbone. PA is then transferred to the inner mitochondrial membrane to continue cardiolipin synthesis. Fourth, magnesium-dependent phosphatidate cytidylyltransferase catalyzes the conversion of PA into CDP-diacylglycerol. Fifth, CDP-diacylglycerol--glycerol-3-phosphate 3-phosphatidyltransferase synthesizes phosphatidylglycerophosphate (PGP). Sixth, phosphatidylglycerophosphatase and protein-tyrosine phosphatase dephosphorylates PGP to form phosphatidylglycerol (PG). Last, cardiolipin synthase catalyzes the synthesis of cardiolipin by transferring a phosphatidyl group from a second CDP-diacylglycerol to PG. It requires a divalent metal cation cofactor.

## Reactions among these elements
1. Dihydroxyacetone phosphate + NADH => Glycerol 3-phosphate + NAD; enzyme: Glycerol-3-phosphate dehydrogenase [NAD(+)], cytoplasmic (GPD1)

## Proteins
Glycerol-3-phosphate dehydrogenase [NAD(+)], cytoplasmic (GPD1, P21695); 1-Acyl-sn-glycerol-3-phosphate acyltransferase epsilon (AGPAT5, Q9NUQ2); Phosphatidate cytidylyltransferase 2 (CDS2, O95674); CDP-diacylglycerol--glycerol-3-phosphate 3-phosphatidyltransferase, mitochondrial (PGS1, Q32NB8); Phosphatidylglycerophosphatase and protein-tyrosine phosphatase 1 (PTPMT1, Q8WUK0); Cardiolipin synthase (CRLS1, Q9UJA2); Glycerol-3-phosphate acyltransferase

## Genes in the diagram
GPAM

## Metabolites
Anteisoheptadecanoyl-CoA; CDP-DG(i-16:0/a-17:0); Coenzyme A; Cytidine monophosphate; Cytidine triphosphate; Dihydroxyacetone phosphate; Glycerol 3-phosphate; Hydrogen Ion; Isohexadecanoyl-CoA; NAD; NADH; PG(16:0/16:0); Phosphate; Pyrophosphate; Water

## References
PMID 16678169, PMID 21173190, PMID 22409430, PMID 16460752